AGORA2 Escherichia coli HM26: Pentose and glucuronate interconversions
Organism: Escherichia coli HM26
29 reactions and 51 genes.

- 2-Dehydro-3-deoxy-L-pentonate <=> glycolaldehyde + Pyruvate in the cytosol. 2-dehydro-3-deoxy-D-pentonate aldolase, encoded by WP_001198727.1.
- 2-Dehydro-3-deoxy-D-fuconate <=> (R)-lactaldehyde + Pyruvate in the cytosol. 2-Dehydro-3-deoxy-D-fuconate glycolaldehyde, encoded by WP_001198727.1.
- H+ + (R)-lactaldehyde + NADH <=> (R)-propane-1,2-diol + NAD+ in the cytosol. lacaldehyde reductase (R-propane-1,2-diol forming) (EC 1.1.1.77), encoded by HM26_RS20345 or WP_000013588.1. MetaNetX MNXR30684.
- D-ribulose 5-phosphate(2-) <=> D-Arabinose 5-phosphate in the cytosol. arabinose-5-phosphate isomerase (EC 5.3.1.13), encoded by (HM26_RS23330 or HM26_RS09020) or HM26_RS10780. MetaNetX MNXR300.
- D-Arabinose + ATP <=> ADP + D-Arabinose 5-phosphate + H+ in the cytosol. ATP:D-arabinose 5-phosphotransferase, encoded by HM26_RS14630. MetaNetX MNXR8073.
- D-Altronate => 2-Dehydro-3-deoxy-D-gluconate + H2O in the cytosol. altronate hydrolase (EC 4.2.1.7), encoded by WP_001199376.1 or HM26_RS08515. MetaNetX MNXR686.
- 2-Dehydro-3-deoxy-D-gluconate + ATP => 2-Dehydro-3-deoxy-D-gluconate 6-phosphate + ADP + H+ in the cytosol. 2-dehydro-3-deoxygluconokinase (EC 2.7.1.178, 2.7.1.45), encoded by HM26_RS25725 or HM26_RS22085.
- 2-Dehydro-3-deoxy-D-gluconate + NAD+ <=> 2,5-Diketo-3-deoxy-D-gluconate + H+ + NADH in the cytosol. 2-deoxy-D-gluconate 3-dehydrogenase, encoded by HM26_RS10785 or WP_000603518.1.
- L-arabinose <=> L-Ribulose in the cytosol. L-arabinose isomerase (EC 5.3.1.4), encoded by (HM26_RS01355 or WP_001596511.1) or (HM26_RS02575 or HM26_RS16625 or WP_001170677.1). MetaNetX MNXR5440.
- 2-Deoxy-D-gluconate + NAD+ <=> 3-Dehydro-2-deoxy-D-gluconate + H+ + NADH in the cytosol. 2-deoxy-D-gluconate 3-dehydrogenase, encoded by WP_000603518.1 or HM26_RS10785.
- D-ribose <=> D-ribulose in the cytosol. D ribose aldose ketose isomerase, encoded by HM26_RS16160. MetaNetX MNXR71594.
- L-Galactono-1,4-lactone + O2 <=> L-ascorbate + Hydrogen peroxide + H+ in the cytosol. L-Galactono-1,4-lactone:oxygen 3-oxidoreductase, encoded by WP_000853964.1.
- gamma-D-Galactonolactone + H2O <=> D-Galactonate + H+ in the cytosol. D-Galactono-1,4-lactone hydroxyacylhydrolase, encoded by WP_000635534.1.
- ATP + D-Galacturonate <=> ADP + D-Galacturonate 1-phosphate in the cytosol. ATP:D-galacturonate 1-phosphotransferase, encoded by WP_001295424.1.
- D-glucuronate <=> D-Fructuronate in the cytosol. glucuronate isomerase (D-glucuronate) (EC 5.3.1.12), encoded by (WP_000187442.1 or HM26_RS08520) or WP_001543253.1. MetaNetX MNXR2849.
- D-Mannonate + NAD+ <=> D-Fructuronate + H+ + NADH in the cytosol. Mannonate oxidoreductase (EC 1.1.1.57), encoded by (HM26_RS00495 or WP_000527819.1 or HM26_RS02395) or WP_000208194.1. MetaNetX MNXR3421.
- D-Galacturonate <=> D-Tagaturonate in the cytosol. glucuronate isomerase (D-galacturonate) (EC 5.3.1.12), encoded by (HM26_RS08520 or WP_000187442.1) or WP_001543253.1. MetaNetX MNXR84894.
- D-Altronate + NAD+ <=> H+ + NADH + D-Tagaturonate in the cytosol. tagaturonate reductase (EC 1.1.1.58), encoded by WP_000854633.1 or HM26_RS02255. MetaNetX MNXR4977.
- 3-keto-L-gulonate-6-phosphate + H+ => CO2 + L-Xylulose 5-phosphate in the cytosol. 3-keto-L-gulonate 6-phosphate decarboxylase (EC 4.1.1.85), encoded by HM26_RS17120. MetaNetX MNXR3177.
- L-Ribulose 5-phosphate <=> L-Xylulose 5-phosphate in the cytosol. L-ribulose-5-phosphate 3-epimerase (EC 5.1.3.22, 5.-.-.-), encoded by 1308540.3.1964_38.peg or 1308540.3.3362_37.peg. MetaNetX MNXR5347.
- D-Mannonate => 2-Dehydro-3-deoxy-D-gluconate + H2O in the cytosol. D-mannonate hydrolyase (EC 4.2.1.8), encoded by HM26_RS00490 or WP_000438591.1. MetaNetX MNXR3617.
- ATP + D-ribulose 5-phosphate(2-) <=> ADP + H+ + D-Ribulose 1,5-bisphosphate in the cytosol. ATP:D-ribulose-5-phosphate 1-phosphotransferase (EC 2.7.1.19), encoded by WP_001274680.1 or HM26_RS00925. MetaNetX MNXR8268.
- L-Ribulose 5-phosphate <=> D-xylulose 5-phosphate(2-) in the cytosol. L-ribulose-phosphate 4-epimerase (EC 5.1.3.4), encoded by HM26_RS20800 or WP_000888652.1 or HM26_RS01350. MetaNetX MNXR4588.
- ATP + L-xylulose <=> ADP + H+ + L-Xylulose 1-phosphate in the cytosol. Rhamnulokinase (EC 2.7.1.5), encoded by WP_000144068.1 or HM26_RS11100. MetaNetX MNXR73818.
- UDPglucose <=> H2O + UDP-4-dehydro-6-deoxy-D-glucose in the cytosol. UDP-glucose 4,6-hydro-lyase (UDP-4-dehydro-6-deoxy-D-glucose-forming), encoded by WP_000438591.1 or HM26_RS00490.
- H2O + 2 NAD+ + UDPglucose <=> 3 H+ + 2 NADH + UDP-D-glucuronate in the cytosol. UDPglucoseNAD+ oxidoreductase (EC 1.1.1.22), encoded by HM26_RS16510 or WP_000704857.1. MetaNetX MNXR70030.
- aldehydo-D-xylose <=> D-xylulose in the cytosol. xylose isomerase (EC 5.3.1.5), encoded by (WP_001149573.1 or HM26_RS23060 or WP_019842668.1) or (HM26_RS13375 or WP_000789997.1). MetaNetX MNXR93714.
- 3-dehydro-L-gulonate + NADP+ <=> (4R,5S)-4,5,6-trihydroxy-2,3-dioxohexanoate + H+ + NADPH in the cytosol. 3-Dehydro-L-gulonate:NAD+ 2-oxidoreductase (EC 1.1.1.130), encoded by HM26_RS23115 or HM26_RS23115. MetaNetX MNXR5409.
- (4R,5S)-4,5,6-trihydroxy-2,3-dioxohexanoate + H+ + NADH => 3-dehydro-L-gulonate + NAD+ in the cytosol. 2,3 dioxo-L-gulonate reductase (EC 1.1.1.-), encoded by HM26_RS23115 or HM26_RS23115. MetaNetX MNXR1722.

Genes: WP_001198727.1, HM26_RS23115, HM26_RS23330, HM26_RS09020, HM26_RS10780, WP_001199376.1, HM26_RS08515, HM26_RS14630, HM26_RS01355, WP_001596511.1, HM26_RS02575, HM26_RS16625, WP_001170677.1, HM26_RS25725, HM26_RS22085, HM26_RS10785, WP_000603518.1, HM26_RS16160, WP_000853964.1, WP_000635534.1, WP_001295424.1, WP_000187442.1, HM26_RS08520, WP_001543253.1, HM26_RS17120, HM26_RS20345, WP_000013588.1, HM26_RS00495, WP_000527819.1, HM26_RS02395, WP_000208194.1, HM26_RS00490, WP_000438591.1, WP_001274680.1, HM26_RS00925, 1308540.3.1964_38.peg, 1308540.3.3362_37.peg, HM26_RS20800, WP_000888652.1, HM26_RS01350, WP_000144068.1, HM26_RS11100, WP_000854633.1, HM26_RS02255, HM26_RS16510, WP_000704857.1, WP_001149573.1, HM26_RS23060, WP_019842668.1, HM26_RS13375, WP_000789997.1